One subsystem of Bacteroides_59 (cgj-tang/MAMBO_MCMC_run), a genome-scale metabolic model of an organism or community that the file does not name: 3 reactions and 3 genes.
The model file names no subsystems; reactions are grouped by the subsystem or pathway that their identifiers have in BiGG, VMH, KEGG or MetaCyc, so a group may be only a fragment of its pathway.

1. L-Glutamate racemase, EC 5.1.1.3
   L-Glutamate ⇌ D-Glutamate  (cytosol_0)
   Genes: kb|g.1678.peg.2505

2. UDP-N-acetylmuramoyl-L-alanine:D-glutamate ligase(ADP-forming), EC 6.3.2.9
   ATP + D-Glutamate + UDP-N-acetylmuramoyl-L-alanine → ADP + Phosphate + H+ + UDP-N-acetylmuramoyl-L-alanyl-D-glutamate  (cytosol_0)
   Genes: kb|g.1678.peg.2204

3. UDP-N-acetylmuramate:L-alanine ligase (ADP-forming), EC 6.3.2.8
   ATP + L-Alanine + UDP-MurNAc → ADP + Phosphate + H+ + UDP-N-acetylmuramoyl-L-alanine  (cytosol_0)
   Genes: kb|g.1678.peg.2618

Genes: kb|g.1678.peg.2505, kb|g.1678.peg.2618, kb|g.1678.peg.2204

Subsystem: D-Glutamine and D-glutamate metabolism